A KEGG organism pathway
Organism: Staphylococcus pasteuri (Prokaryotes > Bacteria > Bacilli > Staphylococcus) (part 2 of 2)
Derived from the reference map by orthology, which does not show that the pathway is active here.

Further reactions:
* Pyruvate <=> Acetyl-CoA. 2 Reduced ferredoxin + Acetyl-CoA + CO2 + 2 H+ <=> 2 Oxidized ferredoxin + Pyruvate + CoA (R01196, EC 1.2.7.11). Catalysed by 2-oxoglutarate/2-oxoacid ferredoxin oxidoreductase subunit alpha: STP1_2319; 2-oxoglutarate/2-oxoacid ferredoxin oxidoreductase subunit beta: STP1_2320.
* L-Tyrosine <=> 3-(4-Hydroxyphenyl)pyruvate. L-Tyrosine + 2-Oxoglutarate <=> 3-(4-Hydroxyphenyl)pyruvate + L-Glutamate (R00734, EC 2.6.1.9). Catalysed by histidinol-phosphate aminotransferase: STP1_1810.
* Dimethylallyl diphosphate <=> tRNA containing 6-isopentenyladenosine. Dimethylallyl diphosphate + tRNA adenine <=> Diphosphate + tRNA containing 6-isopentenyladenosine (R01122, EC 2.5.1.75). Catalysed by tRNA dimethylallyltransferase: STP1_2334.
* Menaquinone <=> Menaquinol. Menaquinone + H+ + NADH <=> Menaquinol + NAD+ (R02964, EC 1.6.5.2). Catalysed by NAD(P)H dehydrogenase (quinone): STP1_1195.
* Phylloquinol <=> Phylloquinone. Phylloquinone + NADH + H+ <=> Phylloquinol + NAD+ (R03816, EC 1.6.5.2). Catalysed by NAD(P)H dehydrogenase (quinone): STP1_1195.
* (S)-2-Acetolactate <=> (R)-Acetoin. (S)-2-Acetolactate <=> (R)-Acetoin + CO2 (R02948, EC 4.1.1.5). Catalysed by acetolactate decarboxylase: STP1_1096.
* Diacetyl <=> (S)-Acetoin. Diacetyl + NADH + H+ <=> (S)-Acetoin + NAD+ (R09078, EC 1.1.1.304). Catalysed by meso-butanediol dehydrogenase / (S,S)-butanediol dehydrogenase / diacetyl reductase: STP1_0946, STP1_1161.
* L-Valine <=> 3-Methyl-2-oxobutanoic acid. L-Valine + H2O + NAD+ <=> 3-Methyl-2-oxobutanoic acid + Ammonia + NADH + H+ (R01434, EC 1.4.1.9). Catalysed by leucine dehydrogenase: STP1_1538.
* L-Isoleucine <=> (S)-3-Methyl-2-oxopentanoic acid. L-Isoleucine + NAD+ + H2O <=> (S)-3-Methyl-2-oxopentanoic acid + Ammonia + NADH + H+ (R02196, EC 1.4.1.9). Catalysed by leucine dehydrogenase: STP1_1538.
* 2-Oxoglutarate <=> Succinyl-CoA. 2 Reduced ferredoxin + Succinyl-CoA + CO2 + 2 H+ <=> 2 Oxidized ferredoxin + 2-Oxoglutarate + CoA (R01197, EC 1.2.7.11, 1.2.7.3). Catalysed by 2-oxoglutarate/2-oxoacid ferredoxin oxidoreductase subunit alpha: STP1_2319; 2-oxoglutarate/2-oxoacid ferredoxin oxidoreductase subunit beta: STP1_2320.
* 2-Oxoglutarate <=> Succinyl-CoA. 2-Oxoglutarate + CoA + NAD+ <=> Succinyl-CoA + CO2 + NADH + H+ (R08549, EC 1.2.1.105). Catalysed by 2-oxoglutarate dehydrogenase E1 component: STP1_0009; dihydrolipoyl dehydrogenase: STP1_0094, STP1_0978, STP1_2154; 2-oxoglutarate dehydrogenase E2 component (dihydrolipoamide succinyltransferase): STP1_0008.
* L-Glutamate <=> 2-Oxoglutarate. 2 L-Glutamate + NADP+ <=> L-Glutamine + 2-Oxoglutarate + NADPH + H+ (R00114, EC 1.4.1.13). Catalysed by glutamate synthase (NADPH) small chain: STP1_1553.
* L-Glutamate <=> N-Acetyl-L-glutamate. Acetyl-CoA + L-Glutamate <=> CoA + N-Acetyl-L-glutamate (R00259, EC 2.3.1.1). Catalysed by glutamate N-acetyltransferase / amino-acid N-acetyltransferase: STP1_0106.
* N-Acetyl-L-glutamate <=> N-Acetyl-L-glutamate 5-phosphate. ATP + N-Acetyl-L-glutamate <=> ADP + N-Acetyl-L-glutamate 5-phosphate (R02649, EC 2.7.2.8). Catalysed by acetylglutamate kinase: STP1_0105.
* Uroporphyrinogen I <=> Coproporphyrinogen I. Uroporphyrinogen I <=> Coproporphyrinogen I + 4 CO2 (R04972, EC 4.1.1.37). Catalysed by uroporphyrinogen decarboxylase: STP1_0355.
* Coproporphyrinogen III <=> Coproporphyrin III. Coproporphyrinogen III + 3 Oxygen <=> Coproporphyrin III + 3 Hydrogen peroxide (R04178, EC 1.3.3.15). Catalysed by protoporphyrinogen/coproporphyrinogen III oxidase: STP1_0353.
* Heme <=> Heme O. Heme + H2O + trans,trans-Farnesyl diphosphate <=> Heme O + Diphosphate (R07411, EC 2.5.1.141). Catalysed by heme o synthase: STP1_2174.
* Heme O <=> Heme A. Heme O + H2O + 2 Acceptor <=> Heme A + 2 Reduced acceptor (R07412, EC 1.17.99.9). Catalysed by heme a synthase: STP1_2173.
* Heme <=> 5-Oxo-delta-bilirubin. Heme + 5 Reduced acceptor + 4 Oxygen <=> 5-Oxo-delta-bilirubin + Fe2+ + Formaldehyde + 5 Acceptor + 4 H2O (R10468, EC 1.14.99.48). Catalysed by heme oxygenase (staphylobilin-producing): isdG (STP1_0602).
* 3-Phospho-D-glycerate <=> 3-Phospho-D-glyceroyl phosphate. ATP + 3-Phospho-D-glycerate <=> ADP + 3-Phospho-D-glyceroyl phosphate (R01512, EC 2.7.2.3). Catalysed by phosphoglycerate kinase: STP1_1862.
* 3-Phospho-D-glycerate <=> 3-Phosphonooxypyruvate. 3-Phospho-D-glycerate + NAD+ <=> 3-Phosphonooxypyruvate + NADH + H+ (R01513, EC 1.1.1.95). Catalysed by D-3-phosphoglycerate dehydrogenase / 2-oxoglutarate reductase: STP1_0282.
* L-Serine <=> Pyruvate. L-Serine <=> Pyruvate + Ammonia (R00220, EC 4.3.1.17, 4.3.1.19). Catalysed by L-serine dehydratase: STP1_1022, STP1_1023; threonine dehydratase: STP1_0504.
* L-Cystathionine <=> L-Cysteine. L-Cystathionine + H2O <=> L-Cysteine + Ammonia + 2-Oxobutanoate (R01001, EC 4.4.1.1). Catalysed by cystathionine gamma-lyase / homocysteine desulfhydrase: STP1_1535.
* L-Cystathionine <=> L-Homocysteine. L-Cystathionine + H2O <=> L-Homocysteine + Ammonia + Pyruvate (R01286, EC 4.4.1.13). Catalysed by cysteine-S-conjugate beta-lyase: STP1_1470.
* L-Homocysteine <=> L-Methionine. 5-Methyltetrahydrofolate + L-Homocysteine <=> Tetrahydrofolate + L-Methionine (R00946, EC 2.1.1.13). Catalysed by methionine synthase / methylenetetrahydrofolate reductase (NADH): STP1_1469.
* 2-(2'-Methylthio)ethylmalic acid <=> 3-(2'-Methylthio)ethylmalic acid (R08620, EC 4.2.1.170). Catalysed by 3-isopropylmalate/(R)-2-methylmalate dehydratase large subunit: STP1_0502.
* 2-Oxo-5-methylthiopentanoic acid <=> Homomethionine. 2-Oxo-5-methylthiopentanoic acid + L-Amino acid <=> Homomethionine + 2-Oxo acid (R08622, EC 2.6.1.-). Catalysed by branched-chain amino acid aminotransferase: STP1_1643.
* L-Homocysteine <=> L-Methionine. 5-Methyltetrahydropteroyltri-L-glutamate + L-Homocysteine <=> Tetrahydropteroyltri-L-glutamate + L-Methionine (R04405, EC 2.1.1.14). Catalysed by 5-methyltetrahydropteroyltriglutamate--homocysteine methyltransferase: STP1_1468.
* D-Glycerate <=> 2-Phospho-D-glycerate. D-Glycerate + ATP <=> 2-Phospho-D-glycerate + ADP (R08572, EC 2.7.1.165). Catalysed by glycerate 2-kinase: STP1_0924, STP1_1829.
* 2-Phospho-D-glycerate <=> Phosphoenolpyruvate. 2-Phospho-D-glycerate <=> Phosphoenolpyruvate + H2O (R00658, EC 4.2.1.11). Catalysed by enolase 1/2/3: STP1_1865.
* 2-Phospho-D-glycerate <=> 3-Phospho-D-glycerate (R01518, EC 5.4.2.11, 5.4.2.12). Catalysed by 2,3-bisphosphoglycerate-dependent phosphoglycerate mutase: STP1_0919, STP1_1502; 2,3-bisphosphoglycerate-independent phosphoglycerate mutase: STP1_1864.
* Ammonia <=> Carbamoyl phosphate. ATP + Ammonia + HCO3- <=> ADP + Carbamoyl phosphate + H2O (R00150, EC 2.7.2.2). Catalysed by carbamate kinase: STP1_1281.
* Ammonia <=> L-Glutamine. L-Glutamine + H2O <=> L-Glutamate + Ammonia (R00256, EC 3.5.1.2, 6.3.5.5). Catalysed by carbamoyl-phosphate synthase large subunit: STP1_2235; carbamoyl-phosphate synthase small subunit: STP1_2234; phosphoribosylformylglycinamidine synthase subunit PurQ / glutaminase: STP1_2127.
* L-Proline <=> (S)-1-Pyrroline-5-carboxylate. L-Proline + NAD+ <=> (S)-1-Pyrroline-5-carboxylate + NADH + H+ (R01248, EC 1.5.1.2). Catalysed by pyrroline-5-carboxylate reductase: STP1_0082.
* L-Proline <=> (S)-1-Pyrroline-5-carboxylate. L-Proline + NADP+ <=> (S)-1-Pyrroline-5-carboxylate + NADPH + H+ (R01251, EC 1.5.1.2). Catalysed by pyrroline-5-carboxylate reductase: STP1_0082.
* L-Proline <=> (S)-1-Pyrroline-5-carboxylate. L-Proline + Quinone <=> (S)-1-Pyrroline-5-carboxylate + Hydroquinone (R01253, EC 1.5.5.2). Catalysed by proline dehydrogenase: STP1_0328.
* ATP + Glycerol <=> ADP + sn-Glycerol 3-phosphate (R00847, EC 2.7.1.30). Catalysed by glycerol kinase: STP1_2331.
* Links D-Glyceraldehyde and D-Glycerate. D-Glyceraldehyde + NAD+ + H2O <=> D-Glycerate + NADH + H+ (R01752, EC 1.2.1.3). Catalysed by aldehyde dehydrogenase (NAD+): STP1_0556, STP1_1015.
* Links Triacylglycerol and 1,2-Diacyl-sn-glycerol. Triacylglycerol + H2O <=> 1,2-Diacyl-sn-glycerol + Fatty acid (R02250, EC 3.1.1.3). Catalysed by triacylglycerol lipase: STP1_1190, STP1_1356, STP1_1433.
* Phosphatidate <=> CDP-diacylglycerol. CTP + Phosphatidate <=> Diphosphate + CDP-diacylglycerol (R01799, EC 2.7.7.41). Catalysed by phosphatidate cytidylyltransferase: STP1_2291.
* Phosphatidate <=> 1-Acyl-sn-glycerol 3-phosphate. Phosphatidate + CoA <=> 1-Acyl-sn-glycerol 3-phosphate + Acyl-CoA (R02241, EC 2.3.1.51). Catalysed by 1-acyl-sn-glycerol-3-phosphate acyltransferase: STP1_0288.
* 1,2-Diacyl-sn-glycerol <=> Phosphatidate. ATP + 1,2-Diacyl-sn-glycerol <=> ADP + Phosphatidate (R02240, EC 2.7.1.107). Catalysed by diacylglycerol kinase (ATP): STP1_0418.
* ADP <=> ATP. ATP + NDP <=> ADP + Nucleoside triphosphate (R00331, EC 2.7.4.6). Catalysed by nucleoside-diphosphate kinase: STP1_0055.
* L-Ornithine <=> L-Glutamate 5-semialdehyde. L-Ornithine + 2-Oxoglutarate <=> L-Glutamate 5-semialdehyde + L-Glutamate (R00667, EC 2.6.1.13). Catalysed by ornithine--oxo-acid transaminase: STP1_2036.
* N-Acetyl-L-glutamate 5-semialdehyde <=> N-Acetyl-L-glutamate 5-phosphate. N-Acetyl-L-glutamate 5-semialdehyde + Orthophosphate + NADP+ <=> N-Acetyl-L-glutamate 5-phosphate + NADPH + H+ (R03443, EC 1.2.1.38). Catalysed by N-acetyl-gamma-glutamyl-phosphate reductase: STP1_0107.
* sn-Glycerol 3-phosphate <=> Glycerone phosphate. sn-Glycerol 3-phosphate + NAD+ <=> Glycerone phosphate + NADH + H+ (R00842, EC 1.1.1.94). Catalysed by glycerol-3-phosphate dehydrogenase (NAD(P)+): STP1_0060.
* sn-Glycerol 3-phosphate <=> Glycerone phosphate. sn-Glycerol 3-phosphate + NADP+ <=> Glycerone phosphate + NADPH + H+ (R00844, EC 1.1.1.94). Catalysed by glycerol-3-phosphate dehydrogenase (NAD(P)+): STP1_0060.
* sn-Glycerol 3-phosphate <=> Glycerone phosphate. sn-Glycerol 3-phosphate + FAD <=> Glycerone phosphate + FADH2 (R00848, EC 1.1.5.3). Catalysed by glycerol-3-phosphate dehydrogenase: STP1_2332.
* sn-Glycerol 3-phosphate <=> 1-Acyl-sn-glycerol 3-phosphate. Acyl phosphate + sn-Glycerol 3-phosphate <=> 1-Acyl-sn-glycerol 3-phosphate + Orthophosphate (R12241, EC 2.3.1.275). Catalysed by acyl phosphate:glycerol-3-phosphate acyltransferase: STP1_2383.
* D-Ribulose 5-phosphate <=> D-Xylulose 5-phosphate (R01529, EC 5.1.3.1). Catalysed by ribulose-phosphate 3-epimerase: STP1_2253.
* 2-Polyprenyl-6-methoxy-1,4-benzoquinone <=> 2-Polyprenyl-3-methyl-6-methoxy-1,4-benzoquinone. 2-Polyprenyl-6-methoxy-1,4-benzoquinone + S-Adenosyl-L-methionine <=> 2-Polyprenyl-3-methyl-6-methoxy-1,4-benzoquinone + S-Adenosyl-L-homocysteine (R08774). Catalysed by demethylmenaquinone methyltransferase / 2-methoxy-6-polyprenyl-1,4-benzoquinol methylase: ubiE.
* D-Fructose 6-phosphate <=> D-Fructose 1,6-bisphosphate. ATP + D-Fructose 6-phosphate <=> ADP + D-Fructose 1,6-bisphosphate (R00756, EC 2.7.1.11). Catalysed by 6-phosphofructokinase 1: STP1_0258.
* D-Fructose 1,6-bisphosphate <=> Glycerone phosphate + D-Glyceraldehyde 3-phosphate (R01068, EC 4.1.2.13). Catalysed by fructose-bisphosphate aldolase, class I: STP1_1109; fructose-bisphosphate aldolase, class II: STP1_0559.
* D-Glyceraldehyde 3-phosphate <=> Glycerone phosphate (R01015, EC 5.3.1.1). Catalysed by triosephosphate isomerase (TIM): STP1_1863.
* D-Glyceraldehyde 3-phosphate <=> 3-Phospho-D-glyceroyl phosphate. D-Glyceraldehyde 3-phosphate + Orthophosphate + NAD+ <=> 3-Phospho-D-glyceroyl phosphate + NADH + H+ (R01061, EC 1.2.1.12, 1.2.1.59). Catalysed by glyceraldehyde 3-phosphate dehydrogenase (phosphorylating): STP1_1861; glyceraldehyde-3-phosphate dehydrogenase (NAD(P)+) (phosphorylating): STP1_0248.
* D-Glyceraldehyde 3-phosphate <=> 3-Phospho-D-glyceroyl phosphate. D-Glyceraldehyde 3-phosphate + Orthophosphate + NADP+ <=> 3-Phospho-D-glyceroyl phosphate + NADPH + H+ (R01063, EC 1.2.1.59). Catalysed by glyceraldehyde-3-phosphate dehydrogenase (NAD(P)+) (phosphorylating): STP1_0248.
* D-Glyceraldehyde 3-phosphate + D-Fructose 6-phosphate <=> D-Erythrose 4-phosphate + D-Xylulose 5-phosphate. D-Fructose 6-phosphate + D-Glyceraldehyde 3-phosphate <=> D-Erythrose 4-phosphate + D-Xylulose 5-phosphate (R01067, EC 2.2.1.1). Catalysed by transketolase: STP1_2371.
* D-Glyceraldehyde 3-phosphate + Sedoheptulose 7-phosphate <=> D-Xylulose 5-phosphate + D-Ribose 5-phosphate. Sedoheptulose 7-phosphate + D-Glyceraldehyde 3-phosphate <=> D-Ribose 5-phosphate + D-Xylulose 5-phosphate (R01641, EC 2.2.1.1). Catalysed by transketolase: STP1_2371.
* D-Ribose 5-phosphate <=> 5-Phospho-alpha-D-ribose 1-diphosphate. ATP + D-Ribose 5-phosphate <=> AMP + 5-Phospho-alpha-D-ribose 1-diphosphate (R01049, EC 2.7.6.1). Catalysed by ribose-phosphate pyrophosphokinase: STP1_1581.
* D-Ribose 5-phosphate <=> D-Ribulose 5-phosphate (R01056, EC 5.3.1.6). Catalysed by ribose 5-phosphate isomerase A: STP1_0821.
* D-Glyceraldehyde 3-phosphate + Sedoheptulose 7-phosphate <=> D-Erythrose 4-phosphate + D-Fructose 6-phosphate. Sedoheptulose 7-phosphate + D-Glyceraldehyde 3-phosphate <=> D-Erythrose 4-phosphate + D-Fructose 6-phosphate (R08575, EC 2.2.1.2). Catalysed by transaldolase: STP1_0339.
* D-Fructose 6-phosphate <=> D-Fructose 1,6-bisphosphate. D-Fructose 1,6-bisphosphate + H2O <=> D-Fructose 6-phosphate + Orthophosphate (R00762, EC 3.1.3.11). Catalysed by fructose-1,6-bisphosphatase III: STP1_1003.
* 2-Oxoadipate <=> Glutaryl-CoA. 2-Oxoadipate + CoA + NAD+ <=> Glutaryl-CoA + CO2 + NADH + H+ (R01933, EC 1.2.1.-). Catalysed by dihydrolipoyl dehydrogenase: STP1_0094, STP1_0978, STP1_2154; 2-oxoglutarate dehydrogenase E2 component (dihydrolipoamide succinyltransferase): STP1_0008.
* Indole <=> L-Tryptophan. L-Serine + Indole <=> L-Tryptophan + H2O (R00674, EC 4.2.1.20). Catalysed by tryptophan synthase alpha chain: STP1_2403; tryptophan synthase beta chain: STP1_2402.
* 2,3,4,5-Tetrahydrodipicolinate <=> N-Acetyl-L-2-amino-6-oxopimelate. 2,3,4,5-Tetrahydrodipicolinate + Acetyl-CoA + H2O <=> N-Acetyl-L-2-amino-6-oxopimelate + CoA (R04364, EC 2.3.1.89). Catalysed by tetrahydrodipicolinate N-acetyltransferase: STP1_2426.
* L-Arginine <=> Urea + L-Ornithine. L-Arginine + H2O <=> L-Ornithine + Urea (R00551, EC 3.5.3.1). Catalysed by arginase: STP1_0593.
* L-Arginine <=> L-Citrulline. L-Arginine + H2O <=> L-Citrulline + Ammonia (R00552, EC 3.5.3.6). Catalysed by arginine deiminase: STP1_1278.
* Prephenate <=> 3-(4-Hydroxyphenyl)pyruvate. Prephenate + NAD+ <=> 3-(4-Hydroxyphenyl)pyruvate + CO2 + NADH + H+ (R01728, EC 1.3.1.12). Catalysed by prephenate dehydrogenase: STP1_2394.
* Isocitrate <=> Oxalosuccinate. Isocitrate + NADP+ <=> Oxalosuccinate + NADPH + H+ (R01899, EC 1.1.1.42). Catalysed by isocitrate dehydrogenase: STP1_0254.
* Oxalosuccinate <=> 2-Oxoglutarate. Oxalosuccinate <=> 2-Oxoglutarate + CO2 (R00268, EC 1.1.1.42). Catalysed by isocitrate dehydrogenase: STP1_0254.
* (S)-Malate <=> Oxaloacetate. (S)-Malate + Quinone <=> Oxaloacetate + Hydroquinone (R00361, EC 1.1.5.4). Catalysed by malate dehydrogenase (quinone): STP1_1114.
* (S)-Malate <=> Fumarate. (S)-Malate <=> Fumarate + H2O (R01082, EC 4.2.1.2). Catalysed by fumarate hydratase, class II: STP1_0372.
* D-Glucose 1-phosphate <=> alpha-D-Glucose 6-phosphate (R00959, EC 5.4.2.2). Catalysed by phosphoglucomutase: STP1_0981.
* alpha-D-Glucose 6-phosphate <=> beta-D-Glucose 6-phosphate (R02739, EC 5.3.1.9). Catalysed by glucose-6-phosphate isomerase: STP1_2043.
* beta-D-Glucose 6-phosphate <=> D-Glucono-1,5-lactone 6-phosphate. beta-D-Glucose 6-phosphate + NADP+ <=> D-Glucono-1,5-lactone 6-phosphate + NADPH + H+ (R02736, EC 1.1.1.363, 1.1.1.49). Catalysed by glucose-6-phosphate 1-dehydrogenase: STP1_0084.
* D-Glucono-1,5-lactone 6-phosphate <=> 6-Phospho-D-gluconate. D-Glucono-1,5-lactone 6-phosphate + H2O <=> 6-Phospho-D-gluconate (R02035, EC 3.1.1.31). Catalysed by 6-phosphogluconolactonase: STP1_0438.
* 6-Phospho-D-gluconate <=> D-Ribulose 5-phosphate. 6-Phospho-D-gluconate + NADP+ <=> D-Ribulose 5-phosphate + CO2 + NADPH + H+ (R01528, EC 1.1.1.44). Catalysed by 6-phosphogluconate dehydrogenase: STP1_0087.
* 6-Phospho-D-gluconate <=> D-Ribulose 5-phosphate. 6-Phospho-D-gluconate + NAD+ <=> D-Ribulose 5-phosphate + CO2 + NADH + H+ (R10221, EC 1.1.1.343). Catalysed by 6-phosphogluconate dehydrogenase: STP1_0087.
* beta-D-Glucose 6-phosphate <=> D-Glucono-1,5-lactone 6-phosphate. beta-D-Glucose 6-phosphate + NAD+ <=> D-Glucono-1,5-lactone 6-phosphate + NADH + H+ (R10907, EC 1.1.1.363). Catalysed by glucose-6-phosphate 1-dehydrogenase: STP1_0084.
* alpha-D-Glucose 6-phosphate <=> beta-D-Fructose 6-phosphate (R02740, EC 5.3.1.9). Catalysed by glucose-6-phosphate isomerase: STP1_2043.
* alpha-D-Glucose 6-phosphate <=> D-Fructose 6-phosphate (R13199, EC 5.3.1.9). Catalysed by glucose-6-phosphate isomerase: STP1_2043.
* D-Glucose 1-phosphate <=> D-Glucose 6-phosphate (R08639, EC 5.4.2.2). Catalysed by phosphoglucomutase: STP1_0981.
* D-Glucose 6-phosphate <=> D-Glucose. ATP + D-Glucose <=> ADP + D-Glucose 6-phosphate (R00299, EC 2.7.1.2). Catalysed by glucokinase: STP1_0125.
* D-Gluconic acid <=> 6-Phospho-D-gluconate. ATP + D-Gluconic acid <=> ADP + 6-Phospho-D-gluconate (R01737, EC 2.7.1.12). Catalysed by gluconokinase: STP1_0987.
* D-Glucose 6-phosphate <=> D-Fructose 6-phosphate (R00771, EC 5.3.1.9). Catalysed by glucose-6-phosphate isomerase: STP1_2043.
* 1D-myo-Inositol 3-phosphate <=> myo-Inositol. 1D-myo-Inositol 3-phosphate + H2O <=> myo-Inositol + Orthophosphate (R01187, EC 3.1.3.25). Catalysed by myo-inositol-1(or 4)-monophosphatase: STP1_0792, STP1_2165.
* L-Homoserine <=> O-Succinyl-L-homoserine. Succinyl-CoA + L-Homoserine <=> CoA + O-Succinyl-L-homoserine (R01777, EC 2.3.1.46). Catalysed by homoserine O-acetyltransferase/O-succinyltransferase: STP1_1386.
* O-Succinyl-L-homoserine <=> Succinate + L-Cystathionine. O-Succinyl-L-homoserine + L-Cysteine <=> L-Cystathionine + Succinate (R03260, EC 2.5.1.48). Catalysed by cystathionine gamma-synthase: STP1_1471.
* Succinate <=> Succinyl-CoA. ATP + Succinate + CoA <=> ADP + Orthophosphate + Succinyl-CoA (R00405, EC 6.2.1.5). Catalysed by succinyl-CoA synthetase alpha subunit: STP1_2278; succinyl-CoA synthetase beta subunit: STP1_2277.
* Succinate <=> Fumarate. Quinone + Succinate <=> Hydroquinone + Fumarate (R02164, EC 1.3.5.1). Catalysed by succinate dehydrogenase flavoprotein subunit: STP1_2198; succinate dehydrogenase iron-sulfur subunit: STP1_2199; succinate dehydrogenase cytochrome b subunit: STP1_2197.
* L-Threonine <=> Glycine. L-Threonine <=> Glycine + Acetaldehyde (R00751, EC 4.1.2.48). Catalysed by threonine aldolase: STP1_2344.
* L-Threonine <=> 2-Oxobutanoate. L-Threonine <=> 2-Oxobutanoate + Ammonia (R00996, EC 4.3.1.19). Catalysed by threonine dehydratase: STP1_0504.
* Penicillin <=> 6-Aminopenicillanate. Penicillin + H2O <=> Carboxylate + 6-Aminopenicillanate (R02170, EC 3.5.1.11). Catalysed by penicillin V amidase: STP1_1666.
* Fe-coproporphyrin III <=> Coproporphyrin III. Fe-coproporphyrin III + 2 H+ <=> Coproporphyrin III + Fe2+ (R11329, EC 4.99.1.9). Catalysed by protoporphyrin/coproporphyrin ferrochelatase: STP1_0354.
* Aminofructose 6-phosphate <=> Iminoerythrose 4-phosphate. Aminofructose 6-phosphate + D-Ribose 5-phosphate <=> Iminoerythrose 4-phosphate + Sedoheptulose 7-phosphate (R06590, EC 2.2.1.1). Catalysed by transketolase: STP1_2371.
* 4,4'-Diaponeurosporene <=> 4,4'-Diapolycopene. 4,4'-Diaponeurosporene + FAD <=> 4,4'-Diapolycopene + FADH2 (R09746, EC 1.3.8.2). Catalysed by 4,4'-diapophytoene desaturase: STP1_1063.
* 4,4'-Diapolycopenedial <=> 4,4'-Diapolycopene-4,4'-dioate. 4,4'-Diapolycopenedial + 2 H2O + 2 Acceptor <=> 4,4'-Diapolycopene-4,4'-dioate + 2 Reduced acceptor (R11914, EC 1.2.99.10). Catalysed by 4,4'-diapolycopenoate synthase / 4,4'-diaponeurosporenal dehydrogenase: STP1_0437.
* AMP <=> ADP. ATP + AMP <=> 2 ADP (R00127, EC 2.7.4.3). Catalysed by adenylate kinase: STP1_0705.
* IMP <=> 1-(5'-Phosphoribosyl)-5-formamido-4-imidazolecarboxamide. IMP + H2O <=> 1-(5'-Phosphoribosyl)-5-formamido-4-imidazolecarboxamide (R01127, EC 3.5.4.10). Catalysed by phosphoribosylaminoimidazolecarboxamide formyltransferase / IMP cyclohydrolase: STP1_2132.
* IMP <=> Xanthosine 5'-phosphate. IMP + NAD+ + H2O <=> Xanthosine 5'-phosphate + NADH + H+ (R01130, EC 1.1.1.205). Catalysed by IMP dehydrogenase: STP1_1516.
* Xanthosine 5'-phosphate <=> Xanthine. Xanthosine 5'-phosphate + Diphosphate <=> Xanthine + 5-Phospho-alpha-D-ribose 1-diphosphate (R02142, EC 2.4.2.22, 2.4.2.8). Catalysed by hypoxanthine phosphoribosyltransferase: STP1_1591; xanthine phosphoribosyltransferase: STP1_1514.
* Xanthosine 5'-phosphate <=> Xanthosine. Xanthosine 5'-phosphate + H2O <=> Xanthosine + Orthophosphate (R02719, EC 3.1.3.5). Catalysed by 2',3'-cyclic-nucleotide 2'-phosphodiesterase / 3'-nucleotidase / 5'-nucleotidase: STP1_1641.
* Xanthosine <=> Xanthine. Xanthosine + Orthophosphate <=> Xanthine + alpha-D-Ribose 1-phosphate (R02297, EC 2.4.2.1). Catalysed by purine-nucleoside phosphorylase: STP1_0573.
* L-Asparagine <=> L-Aspartate. L-Asparagine + H2O <=> L-Aspartate + Ammonia (R00485, EC 3.5.1.1). Catalysed by L-asparaginase: STP1_0064.
* Sulfate <=> Adenylyl sulfate. ATP + Sulfate <=> Diphosphate + Adenylyl sulfate (R00529, EC 2.7.7.4). Catalysed by sulfate adenylyltransferase: STP1_1132.
* (S)-Lactate <=> Pyruvate. (S)-Lactate + NAD+ <=> Pyruvate + NADH + H+ (R00703, EC 1.1.1.27). Catalysed by L-lactate dehydrogenase: STP1_1098.
* 5-Phosphoribosylamine <=> 5-Phospho-alpha-D-ribose 1-diphosphate. 5-Phosphoribosylamine + Diphosphate + L-Glutamate <=> L-Glutamine + 5-Phospho-alpha-D-ribose 1-diphosphate + H2O (R01072, EC 2.4.2.14). Catalysed by amidophosphoribosyltransferase: STP1_2129.
* L-Leucine <=> 4-Methyl-2-oxopentanoate. L-Leucine + H2O + NAD+ <=> 4-Methyl-2-oxopentanoate + Ammonia + NADH + H+ (R01088, EC 1.4.1.9). Catalysed by leucine dehydrogenase: STP1_1538.
* L-Leucine <=> 4-Methyl-2-oxopentanoate. L-Leucine + 2-Oxoglutarate <=> 4-Methyl-2-oxopentanoate + L-Glutamate (R01090, EC 2.6.1.42). Catalysed by branched-chain amino acid aminotransferase: STP1_1643.
* alpha-D-Glucose <=> beta-D-Glucose (R01602, EC 5.1.3.3). Catalysed by aldose 1-epimerase: STP1_0823.
* beta-D-Glucose <=> beta-D-Glucose 6-phosphate. ATP + beta-D-Glucose <=> ADP + beta-D-Glucose 6-phosphate (R01600, EC 2.7.1.2). Catalysed by glucokinase: STP1_0125.
* Apo-[acyl-carrier protein] <=> Acyl-carrier protein. CoA + Apo-[acyl-carrier protein] <=> Adenosine 3',5'-bisphosphate + Acyl-carrier protein (R01625, EC 2.7.8.7). Catalysed by holo-[acyl-carrier protein] synthase: STP1_0513.
* alpha-D-Glucose <=> alpha-D-Glucose 6-phosphate. ATP + alpha-D-Glucose <=> ADP + alpha-D-Glucose 6-phosphate (R01786, EC 2.7.1.2). Catalysed by glucokinase: STP1_0125.
* N-Acetylornithine <=> N-Acetyl-L-glutamate 5-semialdehyde. N-Acetylornithine + 2-Oxoglutarate <=> N-Acetyl-L-glutamate 5-semialdehyde + L-Glutamate (R02283, EC 2.6.1.11). Catalysed by acetylornithine/N-succinyldiaminopimelate aminotransferase: STP1_0104.
* (R,R)-Butane-2,3-diol <=> (R)-Acetoin. (R,R)-Butane-2,3-diol + NAD+ <=> (R)-Acetoin + NADH + H+ (R02946, EC 1.1.1.4). Catalysed by (R,R)-butanediol dehydrogenase / meso-butanediol dehydrogenase / diacetyl reductase: STP1_1419; meso-butanediol dehydrogenase / (S,S)-butanediol dehydrogenase / diacetyl reductase: STP1_0946, STP1_1161.
* Links (S)-2-Methylbutanoyl-CoA and CoA. (S)-2-Methylbutanoyl-CoA + Enzyme N6-(dihydrolipoyl)lysine <=> CoA + [Dihydrolipoyllysine-residue (2-methylpropanoyl)transferase] S-(2-methylbutanoyl)dihydrolipoyllysine (R03174, EC 2.3.1.168). Catalysed by 2-oxoisovalerate dehydrogenase E2 component (dihydrolipoyl transacylase): STP1_0091.
* (S,S)-Butane-2,3-diol <=> (S)-Acetoin. (S,S)-Butane-2,3-diol + NAD+ <=> (S)-Acetoin + NADH + H+ (R03707, EC 1.1.1.76). Catalysed by meso-butanediol dehydrogenase / (S,S)-butanediol dehydrogenase / diacetyl reductase: STP1_0946, STP1_1161.
* 5-Phosphoribosylamine <=> 5'-Phosphoribosylglycinamide. ATP + 5-Phosphoribosylamine + Glycine <=> ADP + Orthophosphate + 5'-Phosphoribosylglycinamide (R04144, EC 6.3.4.13). Catalysed by phosphoribosylamine---glycine ligase: STP1_2133.
* 5'-Phosphoribosylglycinamide <=> 5'-Phosphoribosyl-N-formylglycinamide. 10-Formyltetrahydrofolate + 5'-Phosphoribosylglycinamide <=> Tetrahydrofolate + 5'-Phosphoribosyl-N-formylglycinamide (R04325, EC 2.1.2.2). Catalysed by phosphoribosylglycinamide formyltransferase 1: STP1_2131.
* 5'-Phosphoribosyl-N-formylglycinamide <=> 2-(Formamido)-N1-(5'-phosphoribosyl)acetamidine. ATP + 5'-Phosphoribosyl-N-formylglycinamide + L-Glutamine + H2O <=> ADP + Orthophosphate + 2-(Formamido)-N1-(5'-phosphoribosyl)acetamidine + L-Glutamate (R04463, EC 6.3.5.3). Catalysed by phosphoribosylformylglycinamidine synthase subunit PurS: STP1_2126; phosphoribosylformylglycinamidine synthase subunit PurQ / glutaminase: STP1_2127; phosphoribosylformylglycinamidine synthase subunit PurL: STP1_2128.
* 2-(Formamido)-N1-(5'-phosphoribosyl)acetamidine <=> Aminoimidazole ribotide. ATP + 2-(Formamido)-N1-(5'-phosphoribosyl)acetamidine <=> ADP + Orthophosphate + Aminoimidazole ribotide (R04208, EC 6.3.3.1). Catalysed by phosphoribosylformylglycinamidine cyclo-ligase: STP1_2130.
* Aminoimidazole ribotide <=> 5-Carboxyamino-1-(5-phospho-D-ribosyl)imidazole. ATP + Aminoimidazole ribotide + HCO3- <=> ADP + Orthophosphate + 5-Carboxyamino-1-(5-phospho-D-ribosyl)imidazole (R07404, EC 6.3.4.18). Catalysed by 5-(carboxyamino)imidazole ribonucleotide synthase: STP1_2124.
* 5-Carboxyamino-1-(5-phospho-D-ribosyl)imidazole <=> 1-(5-Phospho-D-ribosyl)-5-amino-4-imidazolecarboxylate (R07405, EC 5.4.99.18). Catalysed by 5-(carboxyamino)imidazole ribonucleotide mutase: STP1_2123.
* 1-(5-Phospho-D-ribosyl)-5-amino-4-imidazolecarboxylate <=> 1-(5'-Phosphoribosyl)-5-amino-4-(N-succinocarboxamide)-imidazole. ATP + 1-(5-Phospho-D-ribosyl)-5-amino-4-imidazolecarboxylate + L-Aspartate <=> ADP + Orthophosphate + 1-(5'-Phosphoribosyl)-5-amino-4-(N-succinocarboxamide)-imidazole (R04591, EC 6.3.2.6). Catalysed by phosphoribosylaminoimidazole-succinocarboxamide synthase: STP1_2125.
* 1-(5'-Phosphoribosyl)-5-amino-4-(N-succinocarboxamide)-imidazole <=> 1-(5'-Phosphoribosyl)-5-amino-4-imidazolecarboxamide. 1-(5'-Phosphoribosyl)-5-amino-4-(N-succinocarboxamide)-imidazole <=> Fumarate + 1-(5'-Phosphoribosyl)-5-amino-4-imidazolecarboxamide (R04559, EC 4.3.2.2). Catalysed by adenylosuccinate lyase: STP1_0428.
* 1-(5'-Phosphoribosyl)-5-amino-4-imidazolecarboxamide <=> 1-(5'-Phosphoribosyl)-5-formamido-4-imidazolecarboxamide. 10-Formyltetrahydrofolate + 1-(5'-Phosphoribosyl)-5-amino-4-imidazolecarboxamide <=> Tetrahydrofolate + 1-(5'-Phosphoribosyl)-5-formamido-4-imidazolecarboxamide (R04560, EC 2.1.2.3). Catalysed by phosphoribosylaminoimidazolecarboxamide formyltransferase / IMP cyclohydrolase: STP1_2132.
* N6-Acetyl-LL-2,6-diaminoheptanedioate <=> N-Acetyl-L-2-amino-6-oxopimelate. N6-Acetyl-LL-2,6-diaminoheptanedioate + 2-Oxoglutarate <=> N-Acetyl-L-2-amino-6-oxopimelate + L-Glutamate (R04467, EC 2.6.1.-). Catalysed by aminotransferase: STP1_2107.
* 2-Octaprenyl-6-methoxy-1,4-benzoquinone <=> 2-Octaprenyl-3-methyl-6-methoxy-1,4-benzoquinone. 2-Octaprenyl-6-methoxy-1,4-benzoquinone + S-Adenosyl-L-methionine <=> 2-Octaprenyl-3-methyl-6-methoxy-1,4-benzoquinone + S-Adenosyl-L-homocysteine (R04990). Catalysed by demethylmenaquinone methyltransferase / 2-methoxy-6-polyprenyl-1,4-benzoquinol methylase: ubiE.
* meso-2,3-Butanediol <=> (S)-Acetoin. meso-2,3-Butanediol + NAD+ <=> (S)-Acetoin + NADH + H+ (R10504, EC 1.1.1.-). Catalysed by (R,R)-butanediol dehydrogenase / meso-butanediol dehydrogenase / diacetyl reductase: STP1_1419.
* meso-2,3-Butanediol <=> (R)-Acetoin. meso-2,3-Butanediol + NAD+ <=> (R)-Acetoin + NADH + H+ (R10505, EC 1.1.1.-). Catalysed by meso-butanediol dehydrogenase / (S,S)-butanediol dehydrogenase / diacetyl reductase: STP1_0946, STP1_1161.
* Links Sinigrin and Sinigrin-6-phosphate. Sinigrin + Protein N(pi)-phospho-L-histidine <=> Sinigrin-6-phosphate + Protein histidine (R13791, EC 2.7.1.-). Catalysed by beta-glucoside PTS system EIICBA component: STP1_1112.
* UDP-glucose <=> D-Glucose 1-phosphate. UTP + D-Glucose 1-phosphate <=> Diphosphate + UDP-glucose (R00289, EC 2.7.7.9). Catalysed by UTP--glucose-1-phosphate uridylyltransferase: STP1_0985, STP1_1242.
* D-Fructose <=> D-Fructose 6-phosphate. ATP + D-Fructose <=> ADP + D-Fructose 6-phosphate (R00760, EC 2.7.1.4). Catalysed by fructokinase: STP1_0483.
* Sucrose <=> D-Fructose. Sucrose + H2O <=> D-Fructose + D-Glucose (R00801, EC 3.2.1.20, 3.2.1.26). Catalysed by alpha-glucosidase: STP1_0086; beta-fructofuranosidase: STP1_0484, STP1_1365.
* (S)-3-Methyl-2-oxopentanoic acid + Enzyme N6-(lipoyl)lysine <=> [Dihydrolipoyllysine-residue (2-methylpropanoyl)transferase] S-(2-methylbutanoyl)dihydrolipoyllysine + CO2 (R04225, EC 1.2.4.4). Catalysed by 2-oxoisovalerate dehydrogenase E1 component subunit alpha: STP1_0093; 2-oxoisovalerate dehydrogenase E1 component subunit beta: STP1_0092.
* Enzyme N6-(dihydrolipoyl)lysine + NAD+ <=> Enzyme N6-(lipoyl)lysine + NADH + H+ (R07618, EC 1.8.1.4). Catalysed by dihydrolipoyl dehydrogenase: STP1_0094, STP1_0978, STP1_2154.
* Sinigrin-6-phosphate + H2O <=> Allyl isothiocyanate + Sulfate + D-Glucose 6-phosphate (R13792, EC 3.2.1.86). Catalysed by 6-phospho-beta-glucosidase: STP1_1111.

Other genes on the map:
* STP1_0432: nitric oxide synthase, oxygenase domain protein [K00491; EC 1.14.14.47]
* STP1_1116: pyruvate phosphate dikinase [K01006; EC 2.7.9.1]
* plsX (STP1_2260): fatty acid/phospholipid synthesis protein PlsX [K03621; EC 2.3.1.274]
* STP1_0627: putative mannosyl-glycoprotein endo-beta-N-acetylglucosaminidase [K23989; EC 3.2.1.96]

This pathway is Biosynthesis of secondary metabolites - Staphylococcus pasteuri.
KEGG pathway spas01110

Modules complete in this genome:
* Valine/isoleucine biosynthesis, pyruvate => valine / 2-oxobutanoate => isoleucine (M00019)
* Cysteine biosynthesis, serine => cysteine (M00021)
* Shikimate pathway, phosphoenolpyruvate + erythrose-4P => chorismate (M00022)
* Tryptophan biosynthesis, chorismate => tryptophan (M00023)
* Riboflavin biosynthesis, plants and bacteria, GTP => riboflavin/FMN/FAD (M00125)
* C10-C20 isoprenoid biosynthesis, bacteria (M00364)
* Menaquinone biosynthesis, chorismate (+ polyprenyl-PP) => menaquinol (M00116)
* Pantothenate biosynthesis, valine/L-aspartate => pantothenate (M00119)
* Threonine biosynthesis, aspartate => homoserine => threonine (M00018)
* Leucine biosynthesis, 2-oxoisovalerate => 2-oxoisocaproate (M00432)
* Staphyloferrin A biosynthesis, L-ornithine => staphyloferrin A (M00876)

Related pathways:
* Glycolysis / Gluconeogenesis; Citrate cycle (TCA cycle); Pentose phosphate pathway; Ubiquinone and other terpenoid-quinone biosynthesis; Arginine biosynthesis; Purine metabolism; Alanine, aspartate and glutamate metabolism; Glycine, serine and threonine metabolism; Monobactam biosynthesis; Cysteine and methionine metabolism; Valine, leucine and isoleucine degradation; Valine, leucine and isoleucine biosynthesis; Lysine biosynthesis; Histidine metabolism; Tryptophan metabolism; Phenylalanine, tyrosine and tryptophan biosynthesis; Novobiocin biosynthesis; Cyanoamino acid metabolism; Starch and sucrose metabolism; Streptomycin biosynthesis; Glycerophospholipid metabolism; Glyoxylate and dicarboxylate metabolism; Butanoate metabolism; Riboflavin metabolism; Pantothenate and CoA biosynthesis; Porphyrin metabolism; Terpenoid backbone biosynthesis; Carotenoid biosynthesis; Biosynthesis of various other secondary metabolites; Biosynthesis of various plant secondary metabolites
